Pathway: beta-Alanine metabolism - Prosthecochloris sp. CIB 2401
KEGG pathway proc00410
Organism: Prosthecochloris sp. CIB 2401 (Prokaryotes > Bacteria > Chlorobiota > Prosthecochloris)
The steps and any description are KEGG's general ones. This genome's genes are matched to them by orthology.
Class: Metabolism > Metabolism of other amino acids

Reactions
  beta-Alanine => Pantothenate. ATP + (R)-Pantoate + beta-Alanine <=> AMP + Diphosphate + Pantothenate (R02473, EC 6.3.2.1). Catalysed by pantoate--beta-alanine ligase: panC (Ptc2401_00536).
  L-Aspartate => beta-Alanine. L-Aspartate <=> beta-Alanine + CO2 (R00489, EC 4.1.1.11). Catalysed by aspartate 1-decarboxylase: panD (Ptc2401_00395).
  3-Aminopropanal => beta-Alanine. 3-Aminopropanal + NAD+ + H2O <=> beta-Alanine + NADH + H+ (R00904, EC 1.2.1.3). Catalysed by aldehyde dehydrogenase (NAD+): alkH (Ptc2401_01993).
  4-Aminobutyraldehyde => 4-Aminobutanoate. 4-Aminobutyraldehyde + NAD+ + H2O <=> 4-Aminobutanoate + NADH + H+ (R02549, EC 1.2.1.3). Catalysed by aldehyde dehydrogenase (NAD+): alkH.

Compounds on the reference map, across all species
Acetyl-CoA; L-Aspartate; Malonyl-CoA; beta-Alanine; Propanoyl-CoA; Uracil; L-Histidine; 3-Oxopropanoate; Spermidine; 4-Aminobutanoate; Malonate; Carnosine; 5,6-Dihydrouracil; 4-Aminobutyraldehyde; Spermine; Propynoate; Pantothenate; Propenoyl-CoA; 1,3-Diaminopropane; 3-Hydroxypropanoate; N-Acetyl-beta-alanine; beta-Alanyl-N(pi)-methyl-L-histidine; beta-Alanyl-CoA; 3-Ureidopropionate; D-4'-Phosphopantothenate; Quinolinate; beta-Alanyl-L-arginine; beta-Alanyl-L-lysine; 3-Aminopropanal; 3-Hydroxypropionyl-CoA; beta-Nitropropanoate; 3-Aminopropiononitrile

Related pathways
  Fatty acid biosynthesis; Pyrimidine metabolism; Alanine, aspartate and glutamate metabolism; Arginine and proline metabolism; Propanoate metabolism; Pantothenate and CoA biosynthesis
